One subsystem of AGORA2 Streptococcus agalactiae GB00924, a genome-scale metabolic model of Streptococcus agalactiae GB00924, version 2.01: 8 reactions and 6 genes.

- 2-trans,6-trans,10-trans-geranylgeranyl diphosphate(3-) + Isopentenyl diphosphate -> all-trans-Pentaprenyl diphosphate + Diphosphate in the cytosol. geranylgeranyltranstransferase (EC 2.5.1.81), encoded by SAG0361_RS113105.
- Isopentenyl diphosphate + all-trans-Pentaprenyl diphosphate -> all-trans-Hexaprenyl diphosphate + Diphosphate in the cytosol. trans-pentaprenyltranstransferase (EC 2.5.1.90), encoded by SAG0361_RS113105.
- all-trans-Hexaprenyl diphosphate + Isopentenyl diphosphate -> all-trans-Heptaprenyl diphosphate + Diphosphate in the cytosol. trans-hexaprenyltranstransferase (EC 2.5.1.30), encoded by unknown gene and SAG0361_RS113105.
- all-trans-Heptaprenyl diphosphate + Isopentenyl diphosphate -> all-trans-Octaprenyl diphosphate + Diphosphate in the cytosol. all-trans-Heptaprenyltransferase (EC 2.5.1.90), no gene assigned.
- Dimethylallyl diphosphate + Leachianone G <-> Diphosphate + Sophoraflavanone G in the cytosol. dimethylallyl-diphosphate:leachianone-G 2-dimethylallyltransferase, encoded by SAG0361_RS115010.
- 2-C-methyl-D-erythritol 4-phosphate + CTP + H+ -> 4-(cytidine 5-diphospho)-2-C-methyl-D-erythritol + Diphosphate in the cytosol. 2-C-methyl-D-erythritol 4-phosphate cytidylyltransferase (EC 2.7.7.60), encoded by SAG0361_RS114045 or WP_001868335.1.
- 4-(cytidine 5-diphospho)-2-C-methyl-D-erythritol + ATP -> 2-phospho-4-(cytidine 5-diphospho)-2-C-methyl-D-erythritol + ADP + H+ in the cytosol. 4-(cytidine 5-diphospho)-2-C-methyl-D-erythritol kinase (EC 2.7.1.148), encoded by SAG0361_RS114105.
- H2O + O2 + Prenyl-L-cysteine -> L-cysteine + Hydrogen peroxide + Prenal in the cytosol. S-prenyl-L-cysteine:oxygen oxidoreductase, encoded by WP_000438899.1.

Genes: SAG0361_RS114105, SAG0361_RS113105, SAG0361_RS115010, SAG0361_RS114045, WP_001868335.1, WP_000438899.1

Subsystem: Terpenoid backbone biosynthesis